blankName (bioengtaltech/eciYali5-GEM): Galactose metabolism
Organism: Yarrowia lipolytica CLIB122
9 reactions and 5 genes.

- H2O [extracellular] + sucrose [extracellular] + 0.00505507 prot_Q6C4H7 [cytoplasm] -> D-glucose [extracellular] + D-fructose [extracellular]. sucrose hydrolyzing enxyme, encoded by YALI0E26719g.
- ATP + D-galactose + 0.311514 prot_Q6CC28 -> H+_p+1 + ADP + alpha-D-galactose 1-phosphate in the cytoplasm. galactokinase, encoded by YALI0C13090g.
- H+_p+1 + UTP + D-glucose 1-phosphate + 0.165433 prot_Q6CI26 -> UDP-D-glucose + diphosphate in the cytoplasm. UTP-glucose-1-phosphate uridylyltransferase, encoded by YALI0A02310g.
- UDP-D-glucose + 1.82136 prot_Q6C4H2 -> UDP-D-galactose in the cytoplasm. UDPglucose 4-epimerase, encoded by YALI0E26829g.
- UDP-D-galactose + 1.82136 prot_Q6C4H2 -> UDP-D-glucose in the cytoplasm. UDPglucose 4-epimerase (reversible), encoded by YALI0E26829g.
- UDP-D-glucose + alpha-D-galactose 1-phosphate + 0.0115293 prot_Q6C0K3 -> UDP-D-galactose + D-glucose 1-phosphate in the cytoplasm. UDPglucose--hexose-1-phosphate uridylyltransferase, encoded by YALI0F23947g.
- UDP-D-galactose + D-glucose 1-phosphate + 0.327519 prot_Q6C0K3 -> UDP-D-glucose + alpha-D-galactose 1-phosphate in the cytoplasm. UDPglucose--hexose-1-phosphate uridylyltransferase (reversible), encoded by YALI0F23947g.
- UDP-D-glucose + diphosphate + 2.43434 prot_Q6CI26 -> H+_p+1 + UTP + D-glucose 1-phosphate in the cytoplasm. UTP-glucose-1-phosphate uridylyltransferase (reversible), encoded by YALI0A02310g.
- H+_p+1 + UTP + alpha-D-galactose 1-phosphate + 0.0115293 prot_Q6C0K3 -> diphosphate + UDP-D-galactose in the cytoplasm. galactose-1-phosphate uridylyltransferase, encoded by YALI0F23947g.